47678.1147 (emmamglass/PATHGENN): genome-scale metabolic model of Bacteroides caccae
File 47678.1147.sbml in the GitHub repository emmamglass/PATHGENN.

The model has 1083 reactions, 1142 metabolites and 1014 genes. Metabolites by compartment: cytosol 1103, extracellular 39.
The model file names no subsystems; reactions are grouped by the subsystem or pathway that their identifiers have in BiGG, VMH, KEGG or MetaCyc, so a group may be only a fragment of its pathway.

Subsystems (reactions, genes):
- Reactions with no subsystem: 96, 188
- Purine metabolism: 78, 81
- Pyrimidine metabolism: 61, 52
- Exchange and demand reactions: 45, 0
- Fatty acid biosynthesis: 43, 19
- Transport: 37, 0
- Arginine and proline metabolism: 26, 26
- Glycolysis / Gluconeogenesis: 24, 40
- Cysteine and methionine metabolism: 22, 34
- Glycine, serine and threonine metabolism: 22, 27
- Ubiquinone and other terpenoid-quinone biosynthesis: 20, 25
- Fructose and mannose metabolism: 19, 31
- Glycerophospholipid metabolism: 19, 18
- Galactose metabolism: 18, 44
- Amino sugar and nucleotide sugar metabolism: 18, 51
- Alanine, aspartate and glutamate metabolism: 18, 34
- Phenylalanine, tyrosine and tryptophan biosynthesis: 18, 21
- Pentose phosphate pathway: 17, 24
- Valine, leucine and isoleucine biosynthesis: 17, 9
- Folate biosynthesis: 16, 16
- Pentose and glucuronate interconversions: 16, 20
- Nicotinate and nicotinamide metabolism: 15, 18
- One carbon pool by folate: 15, 11
- Lipopolysaccharide biosynthesis: 14, 17
- Vitamin B6 metabolism: 14, 11
- Pantothenate and CoA biosynthesis: 13, 13
- Lysine biosynthesis: 13, 21
- Starch and sucrose metabolism: 13, 33
- Porphyrin and chlorophyll metabolism: 13, 21
- Pyruvate metabolism: 13, 17
- Terpenoid backbone biosynthesis: 12, 11
- Valine, leucine and isoleucine degradation: 11, 12
- Citrate cycle (TCA cycle): 11, 18
- Riboflavin metabolism: 10, 12
- Histidine metabolism: 10, 13
- Phenylalanine metabolism: 10, 19
- Glyoxylate and dicarboxylate metabolism: 10, 18
- Propanoate metabolism: 9, 10
- Drug metabolism - other enzymes: 9, 11
- Streptomycin biosynthesis: 8, 21
- Thiamine metabolism: 8, 18
- Biotin metabolism: 7, 9
- Chlorocyclohexane and chlorobenzene degradation: 7, 7
- Toluene degradation: 7, 7
- Selenocompound metabolism: 6, 24
- Nitrogen metabolism: 6, 15
- Peptidoglycan biosynthesis: 6, 9
- Inositol phosphate metabolism: 6, 8
- Methane metabolism: 6, 9
- Glucosinolate biosynthesis: 6, 1
- Sphingolipid metabolism: 5, 51
- Fatty Acid Degradation: 5, 4
- Benzoate degradation: 5, 6
- Glutathione metabolism: 5, 11
- Tyrosine metabolism: 5, 4
- Butanoate metabolism: 5, 5
- Ascorbate and aldarate metabolism: 4, 4
- D-Glutamine and D-glutamate metabolism: 4, 4
- Sulfur metabolism: 4, 6
- Primary bile acid biosynthesis: 4, 2
- Glycerolipid metabolism: 4, 12
- Taurine and hypotaurine metabolism: 4, 3
- Chloroalkane and chloroalkene degradation: 3, 6
- Fluorobenzoate degradation: 3, 6
- Retinol metabolism: 3, 2
- beta-Alanine metabolism: 3, 5
- fatty acid beta-oxidation II (peroxisome): 3, 3
- Styrene degradation: 3, 4
- Tryptophan metabolism: 3, 5
- Aminobenzoate degradation: 3, 3
- Lipoic acid metabolism: 3, 4
- Drug metabolism - cytochrome P450: 3, 1
- Steroid hormone biosynthesis: 3, 4
- Nitrotoluene degradation: 3, 1
- Monoterpenoid biosynthesis: 3, 1
- Caprolactam degradation: 2, 3
- Cyanoamino acid metabolism: 2, 10
- Phenylpropanoid biosynthesis: 2, 11
- Arachidonic acid metabolism: 2, 4
- Butirosin and neomycin biosynthesis: 2, 4
- Naphthalene degradation: 2, 1
- Carbon fixation in photosynthetic organisms: 2, 3
- N-Glycan biosynthesis: 2, 4
- Aminoacyl-tRNA biosynthesis: 2, 1
- D-Alanine metabolism: 2, 4
- Limonene and pinene degradation: 2, 2
- Xylene degradation: 2, 1
- Phosphonate and phosphinate metabolism: 2, 2
- superpathway of seleno-compound metabolism: 1, 3
- lactose degradation II: 1, 24
- Biosynthesis of unsaturated fatty acids: 1, 5
- cyanate degradation: 1, 2
- Glycosphingolipid biosynthesis - ganglio series: 1, 20
- Lysine degradation: 1, 1
- Polycyclic aromatic hydrocarbon degradation: 1, 1
- superpathway of cytosolic glycolysis (plants), pyruvate dehydrogenase and TCA cycle: 1, 3
- Metabolism of xenobiotics by cytochrome P450: 1, 1
- enterobacterial common antigen biosynthesis: 1, 3
- Kdo transfer to lipid IVA III (Chlamydia): 1, 2
- molybdenum cofactor biosynthesis: 1, 1
- C5-Branched dibasic acid metabolism: 1, 2
- superpathway of (Kdo)2-lipid A biosynthesis: 1, 1
- pyruvate fermentation to acetate and lactate I: 1, 2
- Penicillin and cephalosporin biosynthesis: 1, 2
- Ether lipid metabolism: 1, 1
- beta-alanine biosynthesis II: 1, 2
- Fatty acid elongation: 1, 1
- 4-hydroxyphenylacetate degradation: 1, 1
- Biosynthesis of vancomycin group antibiotics: 1, 1
- Polyketide sugar unit biosynthesis: 1, 1
- Biosynthesis of type II polyketide products: 1, 1
- Biosynthesis of ansamycins: 1, 1
- dTDP-3-acetamido-alpha-D-fucose biosynthesis: 1, 1
- iron reduction and absorption: 1, 0

Biomass reaction Biomass Reaction: 0.4 Protein biosynthesis + 0.15 RNA transcription + 0.05 DNA replication + 0.05 Lipid + 0.2 Cofactor Pool + 20 H2O + 20 ATP => Biomass + 20 ADP + 20 Phosphate